# Propanoate metabolism - Pseudomonas aeruginosa PAO1-VE2
KEGG pathway paei00640
Organism: Pseudomonas aeruginosa PAO1-VE2 (Prokaryotes > Bacteria > other Gammaproteobacteria > Pseudomonas)
Projected from a reference pathway through KEGG orthologs, so not all of it need apply to this organism.
Class: Metabolism > Carbohydrate metabolism

Methylcitrate cycle (module M00982, complete in this genome):
(1) Oxaloacetate + Propanoyl-CoA <=> 2-Methylcitrate. 2-Methylcitrate + CoA <=> Propanoyl-CoA + Oxaloacetate + H2O (R00931, EC 2.3.3.5). Catalysed by 2-methylcitrate synthase: N296_822.
(2) 2-Methylcitrate => 2-Methyl-trans-aconitate. 2-Methylcitrate <=> 2-Methyl-trans-aconitate + H2O (R11263, EC 4.2.1.117). Catalysed by 2-methylcitrate dehydratase (2-methyl-trans-aconitate forming): acnD (N296_821).
(3) 2-Methyl-trans-aconitate <=> (Z)-But-2-ene-1,2,3-tricarboxylate (R11264, EC 5.3.3.-). Catalysed by 2-methylaconitate isomerase: prpF (N296_820).
* Alternative to steps 2-3: 2-Methylcitrate => (Z)-But-2-ene-1,2,3-tricarboxylate. 2-Methylcitrate <=> (Z)-But-2-ene-1,2,3-tricarboxylate + H2O (R04424, EC 4.2.1.79). Catalysed by 2-methylcitrate dehydratase: prpD (N296_818).
(4) (Z)-But-2-ene-1,2,3-tricarboxylate <=> (2S,3R)-3-Hydroxybutane-1,2,3-tricarboxylate. (2S,3R)-3-Hydroxybutane-1,2,3-tricarboxylate <=> (Z)-But-2-ene-1,2,3-tricarboxylate + H2O (R04425, EC 4.2.1.99). Catalysed by aconitate hydratase 2 / 2-methylisocitrate dehydratase: acnB (N296_1835); aconitate hydratase A / 2-methylisocitrate dehydratase: acnA (N296_1606).
(5) (2S,3R)-3-Hydroxybutane-1,2,3-tricarboxylate <=> Succinate. (2S,3R)-3-Hydroxybutane-1,2,3-tricarboxylate <=> Pyruvate + Succinate (R00409, EC 4.1.3.30). Catalysed by isocitrate/methylisocitrate lyase: N296_2714; methylisocitrate lyase: prpB (N296_823).
(6) Succinate => Fumarate. Quinone + Succinate <=> Hydroquinone + Fumarate (R02164, EC 1.3.5.1). Catalysed by succinate dehydrogenase flavoprotein subunit: sdhA (N296_1628); succinate dehydrogenase iron-sulfur subunit: N296_1629; succinate dehydrogenase cytochrome b subunit: sdhC (N296_1626); succinate dehydrogenase membrane anchor subunit: sdhD (N296_1627).
(7) Fumarate => (S)-Malate. (S)-Malate <=> Fumarate + H2O (R01082, EC 4.2.1.2). Catalysed by fumarate hydratase, class I: N296_4475; fumarate hydratase, class II: N296_4616, fumC (N296_881).
(8) (S)-Malate => Oxaloacetate. (S)-Malate + Quinone <=> Oxaloacetate + Hydroquinone (R00361, EC 1.1.5.4). Catalysed by malate dehydrogenase (quinone): mqo (N296_3575), mqo (N296_4795).

Further reactions:
* Propanoyl-CoA <=> Propenoyl-CoA. Electron-transferring flavoprotein + Propanoyl-CoA <=> Reduced electron-transferring flavoprotein + Propenoyl-CoA (R04432, EC 1.3.8.1). Catalysed by butyryl-CoA dehydrogenase: N296_2625.
* Propenoyl-CoA <=> 3-Hydroxypropionyl-CoA. 3-Hydroxypropionyl-CoA <=> Propenoyl-CoA + H2O (R03045, EC 4.2.1.17). Catalysed by enoyl-CoA hydratase: N296_1674, N296_3715; 3-hydroxyacyl-CoA dehydrogenase / enoyl-CoA hydratase / 3-hydroxybutyryl-CoA epimerase: N296_1785; 3-hydroxyacyl-CoA dehydrogenase / enoyl-CoA hydratase / 3-hydroxybutyryl-CoA epimerase / enoyl-CoA isomerase: fadB (N296_3120).
* 3-Oxopropanoate => Acetyl-CoA. 3-Oxopropanoate + CoA + NAD+ <=> Acetyl-CoA + CO2 + NADH + H+ (R00705, EC 1.2.1.18, 1.2.1.27). Catalysed by malonate-semialdehyde dehydrogenase (acetylating) / methylmalonate-semialdehyde dehydrogenase: mmsA (N296_136), mmsA (N296_3694), mmsA (N296_772).
* 3-Oxopropanoate => Acetyl-CoA. 3-Oxopropanoate + CoA + NADP+ <=> Acetyl-CoA + CO2 + NADPH + H+ (R00706, EC 1.2.1.18). Catalysed by malonate-semialdehyde dehydrogenase (acetylating) / methylmalonate-semialdehyde dehydrogenase: mmsA.
* Propanoyl-CoA <=> Propionyladenylate. Propionyladenylate + CoA <=> AMP + Propanoyl-CoA (R00926, EC 6.2.1.1, 6.2.1.17). Catalysed by acetyl-CoA synthetase: N296_2628, acs (N296_4897), acs (N296_915); propionyl-CoA synthetase: N296_3692.
* Propionyladenylate <=> Propanoate. ATP + Propanoate <=> Diphosphate + Propionyladenylate (R01354, EC 6.2.1.1, 6.2.1.17). Catalysed by acetyl-CoA synthetase: N296_2628, acs; propionyl-CoA synthetase: N296_3692.
* Propanoate <=> Propanoyl-CoA. ATP + Propanoate + CoA <=> ADP + Orthophosphate + Propanoyl-CoA (R00920, EC 6.2.1.13). Catalysed by acetate---CoA ligase (ADP-forming): N296_1052.
* Propanoyl phosphate <=> Propanoyl-CoA. Propanoyl-CoA + Orthophosphate <=> Propanoyl phosphate + CoA (R00921, EC 2.3.1.8). Catalysed by phosphate acetyltransferase: pta (N296_862).
* Thiamin diphosphate + 2-Oxobutanoate => 2-(alpha-Hydroxypropyl)thiamine diphosphate. 2-Oxobutanoate + Thiamin diphosphate <=> 2-(alpha-Hydroxypropyl)thiamine diphosphate + CO2 (R10996, EC 1.2.4.4). Catalysed by 2-oxoisovalerate dehydrogenase E1 component subunit alpha: bkdA1 (N296_2320), pdhA (N296_3539); 2-oxoisovalerate dehydrogenase E1 component subunit beta: bkdA2 (N296_2321), N296_3538.
* 2-(alpha-Hydroxypropyl)thiamine diphosphate + Enzyme N6-(lipoyl)lysine <=> Enzyme N6-(S-propyldihydrolipoyl)lysine + Thiamin diphosphate (R10997, EC 1.2.4.4). Catalysed by 2-oxoisovalerate dehydrogenase E1 component subunit alpha: bkdA1, pdhA; 2-oxoisovalerate dehydrogenase E1 component subunit beta: bkdA2, N296_3538.
* Enzyme N6-(S-propyldihydrolipoyl)lysine => Enzyme N6-(dihydrolipoyl)lysine + Propanoyl-CoA. Propanoyl-CoA + Enzyme N6-(dihydrolipoyl)lysine <=> CoA + Enzyme N6-(S-propyldihydrolipoyl)lysine (R10998, EC 2.3.1.168). Catalysed by 2-oxoisovalerate dehydrogenase E2 component (dihydrolipoyl transacylase): bkdB (N296_2322), N296_3536.
* Enzyme N6-(dihydrolipoyl)lysine => Enzyme N6-(lipoyl)lysine. Enzyme N6-(dihydrolipoyl)lysine + NAD+ <=> Enzyme N6-(lipoyl)lysine + NADH + H+ (R07618, EC 1.8.1.4). Catalysed by dihydrolipoyl dehydrogenase: lpdA (N296_1632), lpdA (N296_2323), lpdA (N296_4998).
* Propanoate <=> Propanoyl phosphate. ATP + Propanoate <=> ADP + Propanoyl phosphate (R01353, EC 2.7.2.1). Catalysed by acetate kinase: ackA (N296_863).
* Propenoyl-CoA => Propanoyl-CoA. Propanoyl-CoA + NADP+ <=> Propenoyl-CoA + NADPH + H+ (R00919, EC 1.3.1.-). Catalysed by acrylyl-CoA reductase (NADPH): N296_1889.
* 3-Oxopropanoate <=> beta-Alanine. L-Alanine + 3-Oxopropanoate <=> Pyruvate + beta-Alanine (R00907, EC 2.6.1.18). Catalysed by beta-alanine--pyruvate transaminase: N296_138, N296_5493.
* Acetyl-CoA => Malonyl-CoA. ATP + Acetyl-CoA + HCO3- <=> ADP + Orthophosphate + Malonyl-CoA (R00742, EC 6.4.1.2). Catalysed by acetyl-CoA carboxylase, biotin carboxylase subunit: accC (N296_5018), accC (N296_506); acetyl-CoA carboxylase carboxyl transferase subunit alpha: accA (N296_3763); acetyl-CoA carboxylase carboxyl transferase subunit beta: accD (N296_3221); acetyl-CoA carboxylase biotin carboxyl carrier protein: accB (N296_5017), N296_505.
* (S)-Methylmalonate semialdehyde => Propanoyl-CoA. (S)-Methylmalonate semialdehyde + CoA + NAD+ <=> Propanoyl-CoA + CO2 + NADH + H+ (R00935, EC 1.2.1.27). Catalysed by malonate-semialdehyde dehydrogenase (acetylating) / methylmalonate-semialdehyde dehydrogenase: mmsA.
* Succinate <=> Succinyl-CoA. ATP + Succinate + CoA <=> ADP + Orthophosphate + Succinyl-CoA (R00405, EC 6.2.1.5). Catalysed by succinyl-CoA synthetase alpha subunit: sucD (N296_1634); succinyl-CoA synthetase beta subunit: sucC (N296_1633).

Modules complete in this genome:
* Methylcitrate cycle (M00982)
